One subsystem of Carnobacterium_0 (cgj-tang/MAMBO_MCMC_run), a genome-scale metabolic model of an organism or community that the file does not name: 3 reactions and 5 genes.
The model file names no subsystems; reactions are grouped by the subsystem or pathway that their identifiers have in BiGG, VMH, KEGG or MetaCyc, so a group may be only a fragment of its pathway.

- NAD + (S)-3-Hydroxybutyryl-CoA ⇌ NADH + H+ + Acetoacetyl-CoA in the cytosol_0. (S)-3-Hydroxybutanoyl-CoA:NAD+ oxidoreductase (EC 1.1.1.211, 1.1.1.35), encoded by unknown gene and (kb|g.924.peg.1405).
- 2 Acetyl-CoA ⇌ CoA + Acetoacetyl-CoA in the cytosol_0. Acetyl-CoA:acetyl-CoA C-acetyltransferase (EC 2.3.1.9), encoded by ((kb|g.924.peg.112) or (kb|g.924.peg.1678)) or ((kb|g.924.peg.112) or (kb|g.924.peg.1678)).
- (S)-3-Hydroxybutyryl-CoA ⇌ H2O + Crotonyl-CoA in the cytosol_0. (S)-3-Hydroxybutanoyl-CoA hydro-lyase (EC 4.2.1.-, 4.2.1.17, 4.2.1.55), encoded by (kb|g.924.peg.1405) or (kb|g.924.peg.1266) or (kb|g.924.peg.1428).

Genes: kb|g.924.peg.1405, kb|g.924.peg.1266, kb|g.924.peg.1428, kb|g.924.peg.112, kb|g.924.peg.1678

Subsystem: Fatty Acid Degradation